Eubacterium_ramulus_ATCC_29099_SEED_model (Waschina/gapseqEval): Reactions with no subsystem (part 1 of 2)
Organism: Eubacterium ramulus ATCC 29099
329 reactions and 215 genes.

1. FACOAL160(ISO), EC 6.2.1.3
   ATP + CoA + fa6 => PPi + AMP + fa6coa  (cytosol_0)
   Genes: fig|1256908.6.peg.2635

2. 14-methyl-pentadecanoyl-ACP:[acyl-carrier-protein] transferase, EC 2.3.1.0
   CoA + 2 H+ + 14-methyl-pentadecanoyl-ACP <=> fa6coa + ACP  (cytosol_0)
   Genes: fig|1256908.6.peg.2887

3. Acyl carrier protein acetyltransferase
   CoA + Myristoyl-ACP <=> Myristoyl-CoA + ACP  (cytosol_0)
   Genes: fig|1256908.6.peg.2887

4. stearyl-ACP:[acyl-carrier-protein] transferase, EC 2.3.1.3
   CoA + H+ + Octodecanoyl-ACP <=> strcoa + ACP  (cytosol_0)
   Genes: fig|1256908.6.peg.2887

5. stearoyl-1-acylglycerol-3-phosphate O-acyltransferase, EC 2.3.1.51
   H+ + strcoa + 1-octadecanoyl-sn-glycerol 3-phosphate => CoA + 1,2-dioctadecanoyl-sn-glycerol 3-phosphate  (cytosol_0)
   Genes: unknown gene

6. CDP-diacylglycerol synthetase (n-C18:0), EC 2.7.7.41
   CTP + 1,2-dioctadecanoyl-sn-glycerol 3-phosphate <=> PPi + H+ + CDP-1,2-dioctadecanoylglycerol  (cytosol_0)
   Genes: fig|1256908.6.peg.1767

7. Phosphatidylglycerol synthase (n-C18:0), EC 2.7.8.5
   Glycerol-3-phosphate + CDP-1,2-dioctadecanoylglycerol <=> CMP + Phosphatidylglycerophosphate dioctadecanoyl  (cytosol_0)
   Genes: fig|1256908.6.peg.1311

8. diacylglycerol kinase (n-C18:0), EC 2.7.1.107
   1,2-dioctadecanoyl-sn-glycerol 3-phosphate + ADP => 1,2-Diacyl-sn-glycerol dioctadecanoyl + ATP  (cytosol_0)
   Genes: unknown gene

9. stearoyl-UDP-glucosyltransferase (monoglucosyl)
   1,2-Diacyl-sn-glycerol dioctadecanoyl + UDP-glucose => Monoglucosyl-1,2 distearoylglycerol + UDP  (cytosol_0)
   Genes: unknown gene

10. stearoyl-UDP-glucosyltransferase (diglucosyl)
   UDP-glucose + Monoglucosyl-1,2 distearoylglycerol => UDP + Diglucosyl-1,2 distearoylglycerol  (cytosol_0)
   Genes: unknown gene

11. stearoyl-lipoteichoic acid synthesis (n=24), linked, unsubstituted, EC 2.7.8.12
   24 CDPglycerol + Diglucosyl-1,2 distearoylglycerol => 24 H+ + 24 CMP + Stearoyllipoteichoic acid (n=24), linked, unsubstituted  (cytosol_0)
   Genes: unknown gene

12. stearoyl-lipoteichoic acid synthesis (n=24), unlinked, D-alanine substituted
   24 ATP + Stearoyllipoteichoic acid (n=24), linked, unsubstituted + 24 D-Alanine => 24 AMP + 48 H+ + Stearoyllipoteichoic acid (n=24), linked, D-alanine substituted + 24 PPi  (cytosol_0)
   Genes: unknown gene

13. GramPositiveBiomass auto biomass
   0.00793966 Spermidine + 0.0544956 L-Tryptophan + 0.00793966 ACP + 0.0282247 UTP + 0.00180606 Anteisoheptadecanoyllipoteichoic acid (n=24), linked, glucose substituted + 0.00793966 Mg + 0.270429 L-Isoleucine + 0.00180606 Anteisoheptadecanoyllipoteichoic acid (n=24), linked, unsubstituted + 0.00793966 10-Formyltetrahydrofolate + 0.00793966 CoA + 0.00858713 Diisoheptadecanoylphosphatidylethanolamine + 0.00793966 Co2+ + 0.261005 L-Glutamine + 0.00858713 Diisoheptadecanoylphosphatidylglycerol + 0.00793966 NAD + 0.00793966 Ubiquinone-8 + 0.193398 L-Arginine + 0.056954 L-Cysteine + 0.00793966 Heme + 0.00793966 FAD + 0.00858713 Stearoylcardiolipin (B. subtilis) + 0.00858713 Phosphatidylglycerol dioctadecanoyl + 0.409331 Glycine + 0.00180606 Stearoyllipoteichoic acid (n=24), linked, unsubstituted + Protein biosynthesis + 0.00793966 Menaquinone 8 + 0.00793966 Mn2+ + 0.00793966 Zn2+ + 0.00793966 Pyridoxal phosphate + 0.0114221 dGTP + 0.11104 L-Tyrosine + 0.00858713 phosphatidylethanolamine dioctadecanoyl + 0.307716 L-Valine + 0.00858713 Dianteisoheptadecanoylphosphatidylethanolamine + 0.148326 L-Aspartate + 0.00793966 Ca2+ + 0.00180606 Stearoyllipoteichoic acid (n=24), linked, D-alanine substituted + 0.00180606 Anteisoheptadecanoyllipoteichoic acid (n=24), linked, D-alanine substituted + 0.00793966 Sulfate + 0.00793966 Fe2+ + 0.00180606 Stearoyllipoteichoic acid (n=24), linked, N-acetyl-D-glucosamine + 0.00793966 S-Adenosyl-L-methionine + 41.257 H+ + 0.00793966 Cu2+ + 0.148326 L-Asparagine + 0.00180606 glycerol teichoic acid (n=45), linked, unsubstituted + 0.0261242 CTP + 0.00793966 GSH + 0.0424026 GTP + 41.2914 ATP + 0.00793966 Siroheme + 0.261005 L-Glutamate + 0.0154534 dATP + 0.113498 L-Methionine + 0.161028 L-Proline + 0.00180606 Isoheptadecanoyllipoteichoic acid (n=24), linked, D-alanine substituted + 0.00180606 Anteisoheptadecanoyllipoteichoic acid (n=24), linked, N-acetyl-D-glucosamine + 0.00793966 Riboflavin + 0.00793966 Calomide + 0.00793966 NADP + 0.00793966 Cl- + 0.00180606 Peptidoglycan polymer (n subunits) + 0.186842 L-Threonine + 0.00180606 Bactoprenyl diphosphate + 0.00858713 Isoheptadecanoylcardiolipin (B. subtilis) + 0.00180606 glycerol teichoic acid (n=45), linked, D-ala substituted + 0.00793966 Tetrahydrofolate + 0.267561 L-Alanine + DNA replication + 0.00180606 Isoheptadecanoyllipoteichoic acid (n=24), linked, unsubstituted + 0.00858713 Dianteisoheptadecanoylphosphatidylglycerol + 0.00793966 fe3 + 0.0114221 dCTP + 0.00180606 Isoheptadecanoyllipoteichoic acid (n=24), linked, glucose substituted + 0.0819482 L-Histidine + 0.00793966 2-Demethylmenaquinone 8 + 0.323695 L-Lysine + 0.34746 L-Leucine + 0.00180606 tcam + 0.00793966 Putrescine + 0.216753 L-Serine + 0.00858713 Anteisoheptadecanoylcardiolipin (B. subtilis) + 0.176189 L-Phenylalanine + 0.00180606 glycerol teichoic acid (n=45), linked, glucose substituted + 0.00793966 K+ + 0.0154534 TTP + 0.00180606 Stearoyllipoteichoic acid (n=24), linked, glucose substituted + 0.00793966 TPP + RNA transcription + 0.00793966 5-Methyltetrahydrofolate + 0.00180606 Isoheptadecanoyllipoteichoic acid (n=24), linked, N-acetyl-D-glucosamine => 0.00793966 Cobinamide + Biomass + 0.184897 PPi + 41.257 ADP + 45.354 H2O + 0.00722423 Peptidoglycan polymer (n-1 subunits) + 0.00793966 apo-ACP + 41.2491 Phosphate + 0.00793966 Dimethylbenzimidazole  (cytosol_0)

14. Peptidoglycan subunit synthesis
   Undecaprenyl-diphospho-N-acetylmuramoyl--N-acetylglucosamine-L-ala-D-glu-meso-2-6-diaminopimeloyl-D-ala-D-ala + Peptidoglycan polymer (n-1 subunits) <=> Bactoprenyl diphosphate + Peptidoglycan polymer (n subunits)  (cytosol_0)
   Genes: fig|1256908.6.peg.1246 or fig|1256908.6.peg.29

15. Teichoic acid (unsubstituted) export, EC 3.6.3.40
   Peptidoglycan polymer (n-1 subunits) + Prenol-45n teichoic acid => H+ + glycerol teichoic acid (n=45), linked, unsubstituted + Undecaprenylphosphate  (cytosol_0)
   Genes: unknown gene

16. Teichoic acid (D-alanine substituted) export, EC 3.6.3.40
   Prenol-45n teichoic acid-alanine substituted + Peptidoglycan polymer (n-1 subunits) => H+ + glycerol teichoic acid (n=45), linked, D-ala substituted + Undecaprenylphosphate  (cytosol_0)
   Genes: unknown gene

17. Teichoic acid (glucose substituted) export, EC 3.6.3.40
   Peptidoglycan polymer (n-1 subunits) + Prenol-45n teichoic acid-glucose substituted => glycerol teichoic acid (n=45), linked, glucose substituted + Undecaprenylphosphate + H+  (cytosol_0)
   Genes: unknown gene

18. stearoyl-lipoteichoic acid synthesis (n=24), linked, glucose substituted, EC 2.4.1.52
   24 UDP-glucose + Stearoyllipoteichoic acid (n=24), linked, unsubstituted => Stearoyllipoteichoic acid (n=24), linked, glucose substituted + 24 UDP  (cytosol_0)
   Genes: unknown gene

19. stearoyl-lipoteichoic acid synthesis (n=24), linked, N-acetylglucosamine substituted, EC 2.7.8.-
   24 UDP-N-acetylglucosamine + Stearoyllipoteichoic acid (n=24), linked, unsubstituted => 24 UDP + Stearoyllipoteichoic acid (n=24), linked, N-acetyl-D-glucosamine  (cytosol_0)
   Genes: unknown gene

20. 13-methyl-tetra-decanoyl-ACP:[acyl-carrier-protein] transferase, EC 2.3.1.0
   CoA + 2 H+ + 13-methyl-tetra-decanoyl-ACP <=> fa3coa + ACP  (cytosol_0)
   Genes: fig|1256908.6.peg.2887

21. 2-methylbutanoyl-CoA:[acyl-carrier-protein] transferase, EC 2.3.1.0
   2-Methylbutyryl-CoA + ACP <=> CoA + H+ + 2-methylbutyryl-ACP  (cytosol_0)
   Genes: fig|1256908.6.peg.2887

22. 4-methyl-3-oxo-hexanoyl-ACP:malonyl-[acyl-carrier-protein] C-acyltransferase (decarboxylating), EC 2.3.1.0
   Malonyl-acyl-carrierprotein- + 2-methylbutyryl-ACP => CO2 + ACP + 4-methyl-3-oxo-hexanoyl-ACP  (cytosol_0)
   Genes: fig|1256908.6.peg.395 and fig|1256908.6.peg.2885

23. 2-methylpropionyl-CoA:[acyl-carrier-protein] transferase, EC 2.3.1.0
   Isobutyryl-CoA + ACP <=> CoA + H+ + isobutyryl-ACP  (cytosol_0)
   Genes: fig|1256908.6.peg.2887

24. 2-methylpropionyl-ACP:malonyl-[acyl-carrier-protein] C-acyltransferase (decarboxylating), EC 2.3.1.0
   Malonyl-acyl-carrierprotein- + isobutyryl-ACP => CO2 + ACP + 4-methyl-3-oxo-pentanoyl-ACP  (cytosol_0)
   Genes: fig|1256908.6.peg.2885 and fig|1256908.6.peg.395

25. 14-methyl-hexa-decanoyl-ACP:[acyl-carrier-protein] transferase, EC 2.3.1.0
   CoA + 2 H+ + 14-methyl-hexa-decanoyl-ACP <=> fa12coa + ACP  (cytosol_0)
   Genes: fig|1256908.6.peg.2887

26. anteisoheptadecanoyl-glycerol-3-phosphate O-acyltransferase, EC 2.3.1.15
   fa12coa + Glycerol-3-phosphate => 1-anteisoheptadecanoyl-sn-glycerol 3-phosphate + CoA  (cytosol_0)
   Genes: unknown gene

27. anteisoheptadecanoyl-1-acylglycerol-3-phosphate O-acyltransferase, EC 2.3.1.51
   1-anteisoheptadecanoyl-sn-glycerol 3-phosphate + fa12coa => CoA + H+ + 1,2-dianteisoheptadecanoyl-sn-glycerol 3-phosphate  (cytosol_0)
   Genes: unknown gene

28. anteisoheptadecanoyl-phosphatidate cytidylyltransferase, EC 2.7.7.41
   CTP + 1,2-dianteisoheptadecanoyl-sn-glycerol 3-phosphate <=> PPi + H+ + CDP-1,2-dianteisoheptadecanoylglycerol  (cytosol_0)
   Genes: fig|1256908.6.peg.1767

29. anteisoheptadecanoyl-CDPdiacylglycerol:sn-glycerol-3-phosphate 3-phosphatidyltransferase, EC 2.7.8.5
   Glycerol-3-phosphate + CDP-1,2-dianteisoheptadecanoylglycerol <=> CMP + Dianteisoheptadecanoylphosphatidylglycerophosphate  (cytosol_0)
   Genes: fig|1256908.6.peg.1311

30. anteisoheptadecanoyl-Phosphatidylglycerophosphate phosphohydrolase, EC 3.1.3.27
   Dianteisoheptadecanoylphosphatidylglycerophosphate + H2O => Phosphate + H+ + Dianteisoheptadecanoylphosphatidylglycerol  (cytosol_0)
   Genes: unknown gene

31. anteisoheptadecanoyl-cardiolipin synthase
   2 Dianteisoheptadecanoylphosphatidylglycerol => Anteisoheptadecanoylcardiolipin (B. subtilis) + Glycerol  (cytosol_0)
   Genes: unknown gene

32. Glycerophosphodiester phosphodiesterase (Glycerophosphoglycerol), EC 3.1.4.46
   H2O + Glycerophosphoglycerol <=> H+ + Glycerol-3-phosphate + Glycerol  (cytosol_0)
   Genes: fig|1256908.6.peg.961 or fig|1256908.6.peg.1094

33. isopentadecanoyl-CDPdiacylglycerol:sn-glycerol-3-phosphate 3-phosphatidyltransferase, EC 2.7.8.5
   Glycerol-3-phosphate + CDP-1,2-diisopentadecanoylglycerol <=> CMP + Diisopentadecanoylphosphatidylglycerophosphate  (cytosol_0)
   Genes: fig|1256908.6.peg.1311

34. Lysophospholipase L2 (2-acylglycerophosphotidate, n-C12:0), EC 3.1.1.5
   H2O + 2-dodecanoyl-sn-glycerol 3-phosphate <=> 2 H+ + Glycerol-3-phosphate + ddca  (cytosol_0)
   Genes: fig|1256908.6.peg.130 or fig|1256908.6.peg.2176

35. Lysophospholipase L1 (2-acylglycerophosphotidate, n-C12:0) (periplasm), EC 3.1.1.5
   H2O + 1-dodecanoyl-sn-glycerol 3-phosphate <=> H+ + Glycerol-3-phosphate + ddca  (cytosol_0)
   Genes: fig|1256908.6.peg.130 or fig|1256908.6.peg.2176

36. Lysophospholipase L2 (2-acylglycerophosphotidate, n-C18:1), EC 3.1.1.5
   H2O + 2-octadec-11-enoyl-sn-glycerol 3-phosphate <=> 2 H+ + Glycerol-3-phosphate + octadecenoate  (cytosol_0)
   Genes: fig|1256908.6.peg.130 or fig|1256908.6.peg.2176

37. Lysophospholipase L1 (2-acylglycerophosphotidate, n-C18:1) (periplasm), EC 3.1.1.5
   H2O + 1-octadec-11-enoyl-sn-glycerol 3-phosphate <=> 2 H+ + Glycerol-3-phosphate + octadecenoate  (cytosol_0)
   Genes: fig|1256908.6.peg.130 or fig|1256908.6.peg.2176

38. anteisopentadecanoyl-CDPdiacylglycerol:sn-glycerol-3-phosphate 3-phosphatidyltransferase, EC 2.7.8.5
   Glycerol-3-phosphate + CDP-1,2-dianteisopentadecanoylglycerol <=> CMP + Dianteisopentadecanoylphosphatidylglycerophosphate  (cytosol_0)
   Genes: fig|1256908.6.peg.1311

39. Lysophospholipase L1 (2-acylglycerophosphotidate, n-C16:0) (periplasm), EC 3.1.1.5
   H2O + 1-hexadecanoyl-sn-glycerol 3-phosphate <=> 2 H+ + Glycerol-3-phosphate + Palmitate  (cytosol_0)
   Genes: fig|1256908.6.peg.130 or fig|1256908.6.peg.2176

40. Phosphatidylglycerol synthase (n-C16:0), EC 2.7.8.5
   Glycerol-3-phosphate + CDP-1,2-dihexadecanoylglycerol <=> CMP + Phosphatidylglycerophosphate dihexadecanoyl  (cytosol_0)
   Genes: fig|1256908.6.peg.1311

41. Phosphatidylglycerol synthase (n-C18:1), EC 2.7.8.5
   Glycerol-3-phosphate + CDP-1,2-dioctadec-11-enoylglycerol <=> CMP + Phosphatidylglycerophosphate dioctadec-11-enoyl  (cytosol_0)
   Genes: fig|1256908.6.peg.1311

42. Lysophospholipase L2 (2-acylglycerophosphotidate, n-C18:0), EC 3.1.1.5
   H2O + 2-octadecanoyl-sn-glycerol 3-phosphate <=> 2 H+ + Glycerol-3-phosphate + ocdca  (cytosol_0)
   Genes: fig|1256908.6.peg.130 or fig|1256908.6.peg.2176

43. sn-glycerol 3-phosphate:ubiquinone oxidoreductase, EC 1.1.5.3
   Glycerol-3-phosphate + Q <=> Glycerone-phosphate + QH2  (cytosol_0)
   Genes: fig|1256908.6.peg.2151

44. sn-glycerol 3-phosphate:quinone oxidoreductase, EC 1.1.5.3
   Glycerol-3-phosphate + Chinone <=> Glycerone-phosphate + Quinol  (cytosol_0)
   Genes: fig|1256908.6.peg.2151

45. Glycerone phosphate phosphohydrolase (alkaline optimum), EC 3.1.3.1, 3.1.3.2
   H2O + Glycerone-phosphate => Phosphate + Glycerone  (cytosol_0)
   Genes: fig|1256908.6.peg.58

46. Lysophospholipase L1 (2-acylglycerophosphotidate, n-C18:0) (periplasm), EC 3.1.1.5
   H2O + 1-octadecanoyl-sn-glycerol 3-phosphate <=> H+ + Glycerol-3-phosphate + ocdca  (cytosol_0)
   Genes: fig|1256908.6.peg.130 or fig|1256908.6.peg.2176

47. isohexadecanoyl-CDPdiacylglycerol:sn-glycerol-3-phosphate 3-phosphatidyltransferase, EC 2.7.8.5
   Glycerol-3-phosphate + CDP-1,2-diisohexadecanoylglycerol <=> CMP + Diisohexadecanoylphosphatidylglycerophosphate  (cytosol_0)
   Genes: fig|1256908.6.peg.1311

48. Lysophospholipase L2 (2-acylglycerophosphotidate, n-C16:1), EC 3.1.1.5
   H2O + 2-hexadec-9-enoyl-sn-glycerol 3-phosphate <=> 2 H+ + Glycerol-3-phosphate + hexadecenoate  (cytosol_0)
   Genes: fig|1256908.6.peg.130 or fig|1256908.6.peg.2176

49. Lysophospholipase L2 (2-acylglycerophosphotidate, n-C16:0), EC 3.1.1.5
   H2O + 2-hexadecanoyl-sn-glycerol 3-phosphate <=> 2 H+ + Glycerol-3-phosphate + Palmitate  (cytosol_0)
   Genes: fig|1256908.6.peg.130 or fig|1256908.6.peg.2176

50. Phosphatidylglycerol synthase (n-C14:1), EC 2.7.8.5
   Glycerol-3-phosphate + CDP-1,2-ditetradec-7-enoylglycerol <=> CMP + Phosphatidylglycerophosphate ditetradec-7-enoyl  (cytosol_0)
   Genes: fig|1256908.6.peg.1311

51. Lysophospholipase L2 (2-acylglycerophosphotidate, n-C14:0), EC 3.1.1.5
   H2O + 2-tetradecanoyl-sn-glycerol 3-phosphate <=> 2 H+ + Glycerol-3-phosphate + Myristic acid  (cytosol_0)
   Genes: fig|1256908.6.peg.130 or fig|1256908.6.peg.2176

52. Phosphatidylglycerol synthase (n-C14:0), EC 2.7.8.5
   Glycerol-3-phosphate + CDP-1,2-ditetradecanoylglycerol <=> CMP + Phosphatidylglycerophosphate ditetradecanoyl  (cytosol_0)
   Genes: fig|1256908.6.peg.1311

53. isoheptadecanoyl-CDPdiacylglycerol:sn-glycerol-3-phosphate 3-phosphatidyltransferase, EC 2.7.8.5
   Glycerol-3-phosphate + CDP-1,2-diisoheptadecanoylglycerol <=> CMP + Diisoheptadecanoylphosphatidylglycerophosphate  (cytosol_0)
   Genes: fig|1256908.6.peg.1311

54. isoheptadecanoyl-Phosphatidylglycerophosphate phosphohydrolase, EC 3.1.3.27
   Diisoheptadecanoylphosphatidylglycerophosphate + H2O => Diisoheptadecanoylphosphatidylglycerol + H+ + Phosphate  (cytosol_0)
   Genes: unknown gene

55. isoheptadecanoyl-cardiolipin synthase
   2 Diisoheptadecanoylphosphatidylglycerol => Isoheptadecanoylcardiolipin (B. subtilis) + Glycerol  (cytosol_0)
   Genes: unknown gene

56. Lysophospholipase L1 (2-acylglycerophosphotidate, n-C16:1) (periplasm), EC 3.1.1.5
   H2O + 1-hexadec-9-enoyl-sn-glycerol 3-phosphate <=> 2 H+ + Glycerol-3-phosphate + hexadecenoate  (cytosol_0)
   Genes: fig|1256908.6.peg.130 or fig|1256908.6.peg.2176

57. isotetradecanoyl-CDPdiacylglycerol:sn-glycerol-3-phosphate 3-phosphatidyltransferase, EC 2.7.8.5
   Glycerol-3-phosphate + CDP-1,2-diisotetradecanoylglycerol <=> CMP + Diisotetradecanoylphosphatidylglycerophosphate  (cytosol_0)
   Genes: fig|1256908.6.peg.1311

58. Lysophospholipase L1 (2-acylglycerophosphotidate, n-C14:0) (periplasm), EC 3.1.1.5
   H2O + 1-tetradecanoyl-sn-glycerol 3-phosphate <=> H+ + Glycerol-3-phosphate + Myristic acid  (cytosol_0)
   Genes: fig|1256908.6.peg.130 or fig|1256908.6.peg.2176

59. Phosphatidylglycerol synthase (n-C12:0), EC 2.7.8.5
   Glycerol-3-phosphate + CDP-1,2-didodecanoylglycerol <=> CMP + Phosphatidylglycerophosphate didodecanoyl  (cytosol_0)
   Genes: fig|1256908.6.peg.1311

60. Phosphatidylglycerol synthase (n-C16:1), EC 2.7.8.5
   Glycerol-3-phosphate + CDP-1,2-dihexadec-9-enoylglycerol <=> CMP + Phosphatidylglycerophosphate dihexadec-9-enoyl  (cytosol_0)
   Genes: fig|1256908.6.peg.1311

61. isoheptadecanoyl-glycerol-3-phosphate O-acyltransferase, EC 2.3.1.15
   Glycerol-3-phosphate + fa11coa => 1-isoheptadecanoyl-sn-glycerol 3-phosphate + CoA  (cytosol_0)
   Genes: unknown gene

62. isoheptadecanoyl-1-acylglycerol-3-phosphate O-acyltransferase, EC 2.3.1.51
   fa11coa + 1-isoheptadecanoyl-sn-glycerol 3-phosphate => CoA + 1,2-diisoheptadecanoyl-sn-glycerol 3-phosphate + H+  (cytosol_0)
   Genes: unknown gene

63. isoheptadecanoyl-phosphatidate cytidylyltransferase, EC 2.7.7.41
   CTP + 1,2-diisoheptadecanoyl-sn-glycerol 3-phosphate <=> PPi + H+ + CDP-1,2-diisoheptadecanoylglycerol  (cytosol_0)
   Genes: fig|1256908.6.peg.1767

64. isoheptadecanoyl-CDPdiacylglycerol-serine O-phosphatidyltransferase, EC 2.7.8.8
   CDP-1,2-diisoheptadecanoylglycerol + L-Serine => Diisoheptadecanoylphosphatidylserine + CMP + 2 H+  (cytosol_0)
   Genes: unknown gene

65. isoheptadecanoyl-phosphatidylserine decarboxylase, EC 4.1.1.65
   2 H+ + Diisoheptadecanoylphosphatidylserine => Diisoheptadecanoylphosphatidylethanolamine + CO2  (cytosol_0)
   Genes: unknown gene

66. isoheptadecanoyl-phosphatidic acid phosphatase, EC 3.1.3.4
   H2O + 1,2-diisoheptadecanoyl-sn-glycerol 3-phosphate => Phosphate + 1,2-Diisoheptadecanoyl-sn-glycerol + H+  (cytosol_0)
   Genes: unknown gene

67. isoheptadecanoyl-UDP-glucosyltransferase (monoglucosyl)
   1,2-Diisoheptadecanoyl-sn-glycerol + UDP-glucose => UDP + Monoglucosyl-1,2 diisoheptadecanoylglycerol  (cytosol_0)
   Genes: unknown gene

68. isoheptadecanoyl-UDP-glucosyltransferase (diglucosyl)
   UDP-glucose + Monoglucosyl-1,2 diisoheptadecanoylglycerol => Diglucosyl-1,2 diisoheptadecanoylglycerol + UDP  (cytosol_0)
   Genes: unknown gene

69. isoheptadecanoyl-lipoteichoic acid synthesis (n=24), linked, unsubstituted, EC 2.7.8.12
   24 CDPglycerol + Diglucosyl-1,2 diisoheptadecanoylglycerol => 24 CMP + Isoheptadecanoyllipoteichoic acid (n=24), linked, unsubstituted + 24 H+  (cytosol_0)
   Genes: unknown gene

70. isoheptadecanoyl-lipoteichoic acid synthesis (n=24), unlinked, D-alanine substituted
   24 D-Alanine + 24 ATP + Isoheptadecanoyllipoteichoic acid (n=24), linked, unsubstituted => 24 PPi + Isoheptadecanoyllipoteichoic acid (n=24), linked, D-alanine substituted + 24 AMP + 48 H+  (cytosol_0)
   Genes: unknown gene

71. isoheptadecanoyl-lipoteichoic acid synthesis (n=24), linked, N-acetylglucosamine substituted, EC 2.7.8.-
   24 UDP-N-acetylglucosamine + Isoheptadecanoyllipoteichoic acid (n=24), linked, unsubstituted => Isoheptadecanoyllipoteichoic acid (n=24), linked, N-acetyl-D-glucosamine + 24 UDP  (cytosol_0)
   Genes: unknown gene

72. isoheptadecanoyl-lipoteichoic acid synthesis (n=24), linked, glucose substituted, EC 2.4.1.52
   24 UDP-glucose + Isoheptadecanoyllipoteichoic acid (n=24), linked, unsubstituted => Isoheptadecanoyllipoteichoic acid (n=24), linked, glucose substituted + 24 UDP  (cytosol_0)
   Genes: unknown gene

73. Lysophospholipase L2 (2-acylglycerophosphoethanolamine, n-C14:0), EC 3.1.1.5
   H2O + 2-Acyl-sn-glycero-3-phosphoethanolamine tetradecanoyl <=> H+ + Glycerophosphoethanolamine + Myristic acid  (cytosol_0)
   Genes: fig|1256908.6.peg.130 or fig|1256908.6.peg.2176

74. Lysophospholipase L1 (2-acylglycerophosphoethanolamine, n-C16:1) (periplasm), EC 3.1.1.5
   H2O + 1-Acyl-sn-glycero-3-phosphoethanolamine hexadec-9-enoyl <=> H+ + Glycerophosphoethanolamine + hexadecenoate  (cytosol_0)
   Genes: fig|1256908.6.peg.130 or fig|1256908.6.peg.2176

75. Lysophospholipase L2 (2-acylglycerophosphoethanolamine, n-C12:0), EC 3.1.1.5
   H2O + 2-Acyl-sn-glycero-3-phosphoethanolamine dodecanoyl <=> H+ + Glycerophosphoethanolamine + ddca  (cytosol_0)
   Genes: fig|1256908.6.peg.130 or fig|1256908.6.peg.2176

76. Lysophospholipase L1 (2-acylglycerophosphoethanolamine, n-C18:1) (periplasm), EC 3.1.1.5
   H2O + L-2-Lysophosphatidylethanolamine <=> H+ + Glycerophosphoethanolamine + octadecenoate  (cytosol_0)
   Genes: fig|1256908.6.peg.130 or fig|1256908.6.peg.2176

77. Lysophospholipase L2 (2-acylglycerophosphoethanolamine, n-C16:0), EC 3.1.1.5
   H2O + 2-Acyl-sn-glycero-3-phosphoethanolamine (n-C16:0) <=> H+ + Palmitate + Glycerophosphoethanolamine  (cytosol_0)
   Genes: fig|1256908.6.peg.130 or fig|1256908.6.peg.2176

78. Lysophospholipase L1 (2-acylglycerophosphoglycerol, n-C16:0) (periplasm), EC 3.1.1.5
   H2O + 1-Acyl-sn-glycero-3-phosphoglycerol hexadecanoyl <=> H+ + Palmitate + Glycerophosphoglycerol  (cytosol_0)
   Genes: fig|1256908.6.peg.130 or fig|1256908.6.peg.2176

79. Lysophospholipase L2 (2-acylglycerophosphoglycerol, n-C16:0), EC 3.1.1.5
   H2O + 2-Acyl-sn-glycero-3-phosphoglycerol hexadecanoyl <=> H+ + Palmitate + Glycerophosphoglycerol  (cytosol_0)
   Genes: fig|1256908.6.peg.130 or fig|1256908.6.peg.2176

80. Lysophospholipase L1 (2-acylglycerophosphoethanolamine, n-C16:0) (periplasm), EC 3.1.1.5
   H2O + 1-Acyl-sn-glycero-3-phosphoethanolamine hexadecanoyl <=> H+ + Palmitate + Glycerophosphoethanolamine  (cytosol_0)
   Genes: fig|1256908.6.peg.130 or fig|1256908.6.peg.2176

81. b ketoacyl synthetase palmitate n C16 0
   14 NADP + 6 H2O + 8 CoA + Palmitate + 7 CO2 => Acetyl-CoA + 14 NADPH + 20 H+ + 7 Malonyl-CoA  (cytosol_0)
   Genes: unknown gene

82. (1-Hydroxycyclohexan-1-yl)acetyl-CoA cyclohexanone-lyase, EC 4.1.3.35
   (1-Hydroxycyclohexan-1-yl)acetyl-CoA <=> Acetyl-CoA + H+ + Cyclohexanone  (cytosol_0)
   Genes: fig|1256908.6.peg.1171

83. pyruvate ferredoxin oxidoreductase, EC 1.2.7.1
   CO2 + Acetyl-CoA + H+ + Reducedferredoxin <=> CoA + Pyruvate + Oxidizedferredoxin  (cytosol_0)
   Genes: fig|1256908.6.peg.203 or fig|1256908.6.peg.206 or fig|1256908.6.peg.205 or fig|1256908.6.peg.204 or fig|1256908.6.peg.2404

84. L-Serine-O-sulfate ammonia-lyase (pyruvate-forming), EC 4.3.1.10
   H2O + L-Serine O-sulfate <=> NH3 + Pyruvate + Sulfate + H+  (cytosol_0)
   Genes: fig|1256908.6.peg.3100

85. 2-Acetolactate pyruvate-lyase (carboxylating), EC 2.2.1.6
   TPP + ALCTT <=> Pyruvate + 2-Hydroxyethyl-ThPP  (cytosol_0)
   Genes: (fig|1256908.6.peg.140 or fig|1256908.6.peg.1605) and (fig|1256908.6.peg.139 or fig|1256908.6.peg.2819)

86. (S)-2-Aceto-2-hydroxybutanoate pyruvate-lyase (carboxylating), EC 2.2.1.6
   2-Oxobutyrate + 2-Hydroxyethyl-ThPP <=> TPP + 2-Aceto-2-hydroxybutanoate  (cytosol_0)
   Genes: (fig|1256908.6.peg.1605 or fig|1256908.6.peg.140) and (fig|1256908.6.peg.2819 or fig|1256908.6.peg.139)

87. Sulfate adenyltransferase
   H2O + ATP + GTP + Sulfate <=> Phosphate + PPi + GDP + H+ + APS  (cytosol_0)
   Genes: fig|1256908.6.peg.3357 and fig|1256908.6.peg.3356

88. Acetyl-CoA:carbon-dioxide ligase (ADP-forming), EC 6.4.1.2
   Acetyl-CoA + Carboxybiotin-carboxyl-carrier protein => Malonyl-CoA + Holo-[carboxylase]  (cytosol_0)
   Genes: (fig|1256908.6.peg.2142 or fig|1256908.6.peg.2881) and fig|1256908.6.peg.2142

89. biotin-carboxyl-carrier-protein:carbon-dioxide ligase (ADP-forming), EC 6.3.4.14
   ATP + H2CO3 + Holo-[carboxylase] <=> ADP + Phosphate + H+ + Carboxybiotin-carboxyl-carrier protein  (cytosol_0)
   Genes: (fig|1256908.6.peg.2884 or fig|1256908.6.peg.2155) and (fig|1256908.6.peg.2156 or fig|1256908.6.peg.2882) and fig|1256908.6.peg.1261 and unknown gene

90. Acetyl-CoA:maltose O-acetyltransferase, EC 2.3.1.79
   Acetyl-CoA + Maltose => CoA + Acetyl-maltose  (cytosol_0)
   Genes: fig|1256908.6.peg.2468 or fig|1256908.6.peg.1274

91. Fatty acid oxidation (double bond on even num. carbon), peroxisomal
   9 Acetyl-CoA + NADP + 8 H2O2 + 8 NADH + 8 H+ => 8 NAD + 8 H2O + Octadecenoyl-CoA + 8 O2 + 8 CoA + NADPH  (cytosol_0)
   Genes: unknown gene

92. fatty-acid--CoA ligase (octadecenoate)
   ATP + CoA + octadecenoate <=> PPi + AMP + Octadecenoyl-CoA  (cytosol_0)
   Genes: fig|1256908.6.peg.2635

93. Fatty acid oxidation (n-C16:1)
   7 NADH + 2 H+ + 8 Acetyl-CoA + AMP + 6 FADH2 + PPi => 8 CoA + hexadecenoate + 6 FAD + ATP + 7 NAD + 7 H2O  (cytosol_0)
   Genes: unknown gene

94. Lysophospholipase L1 (2-acylglycerophosphoglycerol, n-C16:1) (periplasm), EC 3.1.1.5
   H2O + 1-Acyl-sn-glycero-3-phosphoglycerol hexadec-9-enoyl <=> H+ + Glycerophosphoglycerol + hexadecenoate  (cytosol_0)
   Genes: fig|1256908.6.peg.130 or fig|1256908.6.peg.2176

95. Lysophospholipase L2 (2-acylglycerophosphoglycerol, n-C12:0), EC 3.1.1.5
   H2O + 2-Acyl-sn-glycero-3-phosphoglycerol dodecanoyl <=> H+ + ddca + Glycerophosphoglycerol  (cytosol_0)
   Genes: fig|1256908.6.peg.130 or fig|1256908.6.peg.2176

96. Lysophospholipase L1 (2-acylglycerophosphoethanolamine, n-C12:0) (periplasm), EC 3.1.1.5
   H2O + 1-Acyl-sn-glycero-3-phosphoethanolamine dodecanoyl <=> H+ + Glycerophosphoethanolamine + ddca  (cytosol_0)
   Genes: fig|1256908.6.peg.130 or fig|1256908.6.peg.2176

97. Lysophospholipase L2 (2-acylglycerophosphoethanolamine, n-C18:1), EC 3.1.1.5
   H2O + 2-Acyl-sn-glycero-3-phosphoethanolamine octadec-11-enoyl <=> H+ + Glycerophosphoethanolamine + octadecenoate  (cytosol_0)
   Genes: fig|1256908.6.peg.130 or fig|1256908.6.peg.2176

98. Lysophospholipase L2 (2-acylglycerophosphoethanolamine, n-C18:0), EC 3.1.1.5
   H2O + 2-Acyl-sn-glycero-3-phosphoethanolamine (n-C18:0) <=> H+ + Glycerophosphoethanolamine + ocdca  (cytosol_0)
   Genes: fig|1256908.6.peg.130 or fig|1256908.6.peg.2176

99. Lysophospholipase L1 (2-acylglycerophosphoethanolamine, n-C14:0) (periplasm), EC 3.1.1.5
   H2O + 1-Acyl-sn-glycero-3-phosphoethanolamine tetradecanoyl <=> H+ + Glycerophosphoethanolamine + Myristic acid  (cytosol_0)
   Genes: fig|1256908.6.peg.130 or fig|1256908.6.peg.2176

100. Lysophospholipase L1 (2-acylglycerophosphoethanolamine, n-C14:1) (periplasm), EC 3.1.1.5
   H2O + 1-Acyl-sn-glycero-3-phosphoethanolamine tetradec-7-enoyl <=> H+ + Glycerophosphoethanolamine + tetradecenoate  (cytosol_0)
   Genes: fig|1256908.6.peg.130 or fig|1256908.6.peg.2176

101. Lysophospholipase L2 (2-acylglycerophosphoethanolamine, n-C16:1), EC 3.1.1.5
   H2O + 2-Acyl-sn-glycero-3-phosphoethanolamine hexadec-9-enoyl <=> H+ + Glycerophosphoethanolamine + hexadecenoate  (cytosol_0)
   Genes: fig|1256908.6.peg.130 or fig|1256908.6.peg.2176

102. fatty-acid--CoA ligase (hexadecenoate), peroxisomal
   ATP + CoA + hexadecenoate => PPi + AMP + Hexadecenoyl-CoA  (cytosol_0)
   Genes: fig|1256908.6.peg.2635

103. Lysophospholipase L2 (2-acylglycerophosphoglycerol, n-C16:1), EC 3.1.1.5
   H2O + 2-Acyl-sn-glycero-3-phosphoglycerol hexadec-9-enoyl <=> H+ + Glycerophosphoglycerol + hexadecenoate  (cytosol_0)
   Genes: fig|1256908.6.peg.130 or fig|1256908.6.peg.2176

104. Lysophospholipase L1 (2-acylglycerophosphoglycerol, n-C18:0) (periplasm), EC 3.1.1.5
   H2O + 1-Acyl-sn-glycero-3-phosphoglycerol octadecanoyl <=> H+ + ocdca + Glycerophosphoglycerol  (cytosol_0)
   Genes: fig|1256908.6.peg.130 or fig|1256908.6.peg.2176

105. Lysophospholipase L2 (2-acylglycerophosphoglycerol, n-C18:0), EC 3.1.1.5
   H2O + 2-Acyl-sn-glycero-3-phosphoglycerol octadecanoyl <=> H+ + ocdca + Glycerophosphoglycerol  (cytosol_0)
   Genes: fig|1256908.6.peg.130 or fig|1256908.6.peg.2176

106. Phospholipase A1 (phosphatidylethanolamine, n-C18:0) (periplasm), EC 3.1.1.32
   H+ + ocdca + 2-Acyl-sn-glycero-3-phosphoethanolamine (n-C18:0) => H2O + phosphatidylethanolamine dioctadecanoyl  (cytosol_0)
   Genes: unknown gene

107. Phospholipase A2 (phosphatidylglycerol, n-C18:0) (periplasm), EC 3.1.1.4
   ocdca + H+ + 1-Acyl-sn-glycero-3-phosphoglycerol octadecanoyl => H2O + Phosphatidylglycerol dioctadecanoyl  (cytosol_0)
   Genes: unknown gene

108. stearoyl-cardiolipin synthase
   2 Phosphatidylglycerol dioctadecanoyl => Stearoylcardiolipin (B. subtilis) + Glycerol  (cytosol_0)
   Genes: unknown gene

109. Lysophospholipase L1 (2-acylglycerophosphoglycerol, n-C14:1) (periplasm), EC 3.1.1.5
   H2O + 1-Acyl-sn-glycero-3-phosphoglycerol tetradec-7-enoyl <=> H+ + Glycerophosphoglycerol + tetradecenoate  (cytosol_0)
   Genes: fig|1256908.6.peg.130 or fig|1256908.6.peg.2176

110. Lysophospholipase L2 (2-acylglycerophosphoglycerol, n-C14:0), EC 3.1.1.5
   H2O + 2-Acyl-sn-glycero-3-phosphoglycerol tetradecanoyl <=> H+ + Glycerophosphoglycerol + Myristic acid  (cytosol_0)
   Genes: fig|1256908.6.peg.130 or fig|1256908.6.peg.2176

111. Lysophospholipase L2 (2-acylglycerophosphoglycerol, n-C18:1), EC 3.1.1.5
   H2O + 2-Acyl-sn-glycero-3-phosphoglycerol octadec-11-enoyl <=> H+ + Glycerophosphoglycerol + octadecenoate  (cytosol_0)
   Genes: fig|1256908.6.peg.130 or fig|1256908.6.peg.2176

112. Lysophospholipase L1 (2-acylglycerophosphoglycerol, n-C12:0) (periplasm), EC 3.1.1.5
   H2O + 1-Acyl-sn-glycero-3-phosphoglycerol dodecanoyl <=> H+ + ddca + Glycerophosphoglycerol  (cytosol_0)
   Genes: fig|1256908.6.peg.130 or fig|1256908.6.peg.2176

113. Lysophospholipase L1 (2-acylglycerophosphoglycerol, n-C14:0) (periplasm), EC 3.1.1.5
   H2O + 1-Acyl-sn-glycero-3-phosphoglycerol tetradecanoyl <=> H+ + Glycerophosphoglycerol + Myristic acid  (cytosol_0)
   Genes: fig|1256908.6.peg.130 or fig|1256908.6.peg.2176

114. Lysophospholipase L1 (2-acylglycerophosphoglycerol, n-C18:1) (periplasm), EC 3.1.1.5
   H2O + 1-Acyl-sn-glycero-3-phosphoglycerol octadec-11-enoyl <=> H+ + Glycerophosphoglycerol + octadecenoate  (cytosol_0)
   Genes: fig|1256908.6.peg.130 or fig|1256908.6.peg.2176

115. b-ketoacyl synthetase (n-C16:1)
   8 CoA + 13 NADP + hexadecenoate + 7 CO2 + 6 H2O => 19 H+ + 13 NADPH + Acetyl-CoA + 7 Malonyl-CoA  (cytosol_0)
   Genes: unknown gene

116. anteisoheptadecanoyl-CDPdiacylglycerol-serine O-phosphatidyltransferase, EC 2.7.8.8
   CDP-1,2-dianteisoheptadecanoylglycerol + L-Serine => CMP + 2 H+ + Dianteisoheptadecanoylphosphatidylserine  (cytosol_0)
   Genes: unknown gene

117. anteisoheptadecanoyl-phosphatidylserine decarboxylase, EC 4.1.1.65
   Dianteisoheptadecanoylphosphatidylserine + 2 H+ => CO2 + Dianteisoheptadecanoylphosphatidylethanolamine  (cytosol_0)
   Genes: unknown gene

118. anteisoheptadecanoyl-phosphatidic acid phosphatase, EC 3.1.3.4
   1,2-dianteisoheptadecanoyl-sn-glycerol 3-phosphate + H2O => Phosphate + H+ + 1,2-Dianteisoheptadecanoyl-sn-glycerol  (cytosol_0)
   Genes: unknown gene

119. anteisoheptadecanoyl-UDP-glucosyltransferase (monoglucosyl)
   UDP-glucose + 1,2-Dianteisoheptadecanoyl-sn-glycerol => UDP + Monoglucosyl-1,2 dianteisoheptadecanoylglycerol  (cytosol_0)
   Genes: unknown gene

120. anteisoheptadecanoyl-UDP-glucosyltransferase (diglucosyl)
   Monoglucosyl-1,2 dianteisoheptadecanoylglycerol + UDP-glucose => UDP + Diglucosyl-1,2 dianteisoheptadecanoylglycerol  (cytosol_0)
   Genes: unknown gene

121. anteisoheptadecanoyl-lipoteichoic acid synthesis (n=24), linked, unsubstituted, EC 2.7.8.12
   24 CDPglycerol + Diglucosyl-1,2 dianteisoheptadecanoylglycerol => Anteisoheptadecanoyllipoteichoic acid (n=24), linked, unsubstituted + 24 H+ + 24 CMP  (cytosol_0)
   Genes: unknown gene

122. anteisoheptadecanoyl-lipoteichoic acid synthesis (n=24), linked, glucose substituted, EC 2.4.1.52
   Anteisoheptadecanoyllipoteichoic acid (n=24), linked, unsubstituted + 24 UDP-glucose => Anteisoheptadecanoyllipoteichoic acid (n=24), linked, glucose substituted + 24 UDP  (cytosol_0)
   Genes: unknown gene

123. anteisoheptadecanoyl-lipoteichoic acid synthesis (n=24), unlinked, D-alanine substituted
   24 D-Alanine + 24 ATP + Anteisoheptadecanoyllipoteichoic acid (n=24), linked, unsubstituted => Anteisoheptadecanoyllipoteichoic acid (n=24), linked, D-alanine substituted + 24 PPi + 48 H+ + 24 AMP  (cytosol_0)
   Genes: unknown gene

124. anteisoheptadecanoyl-lipoteichoic acid synthesis (n=24), linked, N-acetylglucosamine substituted, EC 2.7.8.-
   24 UDP-N-acetylglucosamine + Anteisoheptadecanoyllipoteichoic acid (n=24), linked, unsubstituted => Anteisoheptadecanoyllipoteichoic acid (n=24), linked, N-acetyl-D-glucosamine + 24 UDP  (cytosol_0)
   Genes: unknown gene

125. 12-methyl-tetra-decanoyl-ACP:[acyl-carrier-protein] transferase, EC 2.3.1.0
   CoA + 2 H+ + 12-methyl-tetra-decanoyl-ACP <=> fa4coa + ACP  (cytosol_0)
   Genes: fig|1256908.6.peg.2887

126. 12-methyl-tridecanoyl-ACP:[acyl-carrier-protein] transferase, EC 2.3.1.0
   CoA + 2 H+ + 12-methyl-tridecanoyl-ACP <=> fa1coa + ACP  (cytosol_0)
   Genes: fig|1256908.6.peg.2887

127. 15-methyl-hexa-decanoyl-ACP:[acyl-carrier-protein] transferase, EC 2.3.1.0
   CoA + 2 H+ + 15-methyl-hexa-decanoyl-ACP <=> fa11coa + ACP  (cytosol_0)
   Genes: fig|1256908.6.peg.2887

128. 3-methylbutanoyl-CoA:[acyl-carrier-protein] transferase, EC 2.3.1.0
   Isovaleryl-CoA + ACP <=> CoA + H+ + isovaleryl-ACP  (cytosol_0)
   Genes: fig|1256908.6.peg.2887

129. 3-methylbutanoyl-ACP:malonyl-[acyl-carrier-protein] C-acyltransferase (decarboxylating), EC 2.3.1.0
   Malonyl-acyl-carrierprotein- + isovaleryl-ACP => CO2 + ACP + 5-methyl-3-oxo-hexanoyl-ACP  (cytosol_0)
   Genes: fig|1256908.6.peg.2885 and fig|1256908.6.peg.395

130. 5-methyl-3-oxo-hexanoyl-ACP:NADP+ oxidoreductase, EC 1.1.1.0
   NADPH + 5-methyl-3-oxo-hexanoyl-ACP + H+ => NADP + 5-methyl-3-hydroxy-hexanoyl-ACP  (cytosol_0)
   Genes: unknown gene

131. 5-methyl-3-hydroxy-hexanoyl-ACP hydro-lyase, EC 4.2.1.0
   5-methyl-3-hydroxy-hexanoyl-ACP => 5-methyl-trans-hex-2-enoyl-ACP + H2O  (cytosol_0)
   Genes: unknown gene

132. 5-methyl-trans-hex-2-enoyl-ACP:NADP+ oxidoreductase (A-specific), EC 1.3.1.0
   H+ + 5-methyl-trans-hex-2-enoyl-ACP + NADPH => 5-methyl-hexanoyl-ACP + NADP  (cytosol_0)
   Genes: unknown gene

133. 5-methyl-hexanoyl-ACP:malonyl-[acyl-carrier-protein] C-acyltransferase (decarboxylating), EC 2.3.1.0
   Malonyl-acyl-carrierprotein- + 5-methyl-hexanoyl-ACP => CO2 + ACP + 7-methyl-3-oxo-octanoyl-ACP  (cytosol_0)
   Genes: fig|1256908.6.peg.395 and fig|1256908.6.peg.2885

134. 7-methyl-3-oxo-octanoyl-ACP:NADP+ oxidoreductase, EC 1.1.1.0
   7-methyl-3-oxo-octanoyl-ACP + NADPH + H+ => NADP + 7-methyl-3-hydroxy-octanoyl-ACP  (cytosol_0)
   Genes: unknown gene

135. 7-methyl-3-hydroxy-octanoyl-ACP hydro-lyase, EC 4.2.1.0
   7-methyl-3-hydroxy-octanoyl-ACP => H2O + 7-methyl-trans-oct-2-enoyl-ACP  (cytosol_0)
   Genes: unknown gene

136. 7-methyl-trans-oct-2-enoyl-ACP:NADP+ oxidoreductase (A-specific), EC 1.3.1.0
   7-methyl-trans-oct-2-enoyl-ACP + H+ + NADPH => NADP + 7-methyl-octanoyl-ACP  (cytosol_0)
   Genes: unknown gene

137. 7-methyl-octanoyl-ACP:malonyl-[acyl-carrier-protein] C-acyltransferase (decarboxylating), EC 2.3.1.0
   Malonyl-acyl-carrierprotein- + 7-methyl-octanoyl-ACP => CO2 + ACP + 9-methyl-3-oxo-decanoyl-ACP  (cytosol_0)
   Genes: fig|1256908.6.peg.2885 and fig|1256908.6.peg.395

138. 9-methyl-3-oxo-decanoyl-ACP:NADP+ oxidoreductase, EC 1.1.1.0
   H+ + 9-methyl-3-oxo-decanoyl-ACP + NADPH => 9-methyl-3-hydroxy-decanoyl-ACP + NADP  (cytosol_0)
   Genes: unknown gene

139. 9-methyl-3-hydroxy-decanoyl-ACP hydro-lyase, EC 4.2.1.0
   9-methyl-3-hydroxy-decanoyl-ACP => 9-methyl-trans-dec-2-enoyl-ACP + H2O  (cytosol_0)
   Genes: unknown gene

140. 9-methyl-trans-dec-2-enoyl-ACP:NAD+ oxidoreductase (A-specific), EC 1.3.1.0
   NADH + H+ + 9-methyl-trans-dec-2-enoyl-ACP => 9-methyl-decanoyl-ACP + NAD  (cytosol_0)
   Genes: unknown gene

141. 9-methyl-decanoyl-ACP:malonyl-[acyl-carrier-protein] C-acyltransferase (decarboxylating), EC 2.3.1.0
   Malonyl-acyl-carrierprotein- + 9-methyl-decanoyl-ACP => CO2 + ACP + 11-methyl-3-oxo-dodecanoyl-ACP  (cytosol_0)
   Genes: fig|1256908.6.peg.2885 and fig|1256908.6.peg.395

142. 11-methyl-3-oxo-dodecanoyl-ACP:NADP+ oxidoreductase, EC 1.1.1.0
   NADPH + 11-methyl-3-oxo-dodecanoyl-ACP + H+ => NADP + 11-methyl-3-hydroxy-dodecanoyl-ACP  (cytosol_0)
   Genes: unknown gene

143. 11-methyl-3-hydroxy-dodecanoyl-ACP hydro-lyase, EC 4.2.1.0
   11-methyl-3-hydroxy-dodecanoyl-ACP => H2O + 11-methyl-trans-dodec-2-enoyl-ACP  (cytosol_0)
   Genes: unknown gene

144. 11-methyl-trans-dodec-2-enoyl-ACP:NAD+ oxidoreductase (A-specific), EC 1.3.1.0
   NADH + 11-methyl-trans-dodec-2-enoyl-ACP + H+ => 11-methyl-dodecanoyl-ACP + NAD  (cytosol_0)
   Genes: unknown gene

145. 11-methyl-dodecanoyl-ACP:malonyl-[acyl-carrier-protein] C-acyltransferase (decarboxylating), EC 2.3.1.0
   Malonyl-acyl-carrierprotein- + 11-methyl-dodecanoyl-ACP => CO2 + ACP + 13-methyl-3-oxo-tetra-decanoyl-ACP  (cytosol_0)
   Genes: fig|1256908.6.peg.395 and fig|1256908.6.peg.2885